Ubiquinone and other terpenoid-quinone biosynthesis in Streptococcus agalactiae BSU108
Subsystem of AGORA2 Streptococcus agalactiae BSU108, a genome-scale metabolic model of Streptococcus agalactiae BSU108, version 2.01. It holds 20 reactions and 2 genes.

reaction | equation | compartment | EC | gene rule | PMID
CHRPL: Chorismate pyruvate lyase | chorismate → 4-hydroxybenzoate + Pyruvate | cytosol | 4.1.3.40 | - | -
HBZOPT: Hydroxybenzoate octaprenyltransferase | 4-hydroxybenzoate + all-trans-Octaprenyl diphosphate → 3-Octaprenyl-4-hydroxybenzoate + Diphosphate | cytosol | 2.5.1.39 | - | -
OPHBDC: Octaprenyl-hydroxybenzoate decarboxylase | 3-Octaprenyl-4-hydroxybenzoate + H+ → 2-Octaprenylphenol + CO2 | cytosol | 4.1.1.- | - | -
OPHHX3: 2-Octaprenylphenol hydroxylase (anaerobic) | 2-Octaprenylphenol + 2 ATP + 3 H2O + NAD+ → 2-Octaprenyl-6-hydroxyphenol + 2 ADP + 3 H+ + NADH + 2 phosphate | cytosol | - | - | -
OHPHM: 2-octaprenyl-6-hydroxyphenol methylase | 2-Octaprenyl-6-hydroxyphenol + S-Adenosyl-L-methionine → 2-Octaprenyl-6-methoxyphenol + S-Adenosyl-L-homocysteine + H+ | cytosol | 2.1.1.222, 2.1.1.64 | - | -
OMPHHX3: 2-octaprenyl-6-methoxyphenol hydroxylase (anaerobic) | 2-Octaprenyl-6-methoxyphenol + 2 ATP + 3 H2O + NAD+ → 2-Octaprenyl-6-methoxy-1,4-benzoquinol + 2 ADP + 3 H+ + NADH + 2 phosphate | cytosol | 1.14.13.- | - | -
OMBZLM: 2-Octaprenyl-6-methoxy-benzoquinol methylase | 2-Octaprenyl-6-methoxy-1,4-benzoquinol + S-Adenosyl-L-methionine → 2-Octaprenyl-3-methyl-6-methoxy- 1,4-benzoquinol + S-Adenosyl-L-homocysteine + H+ | cytosol | 2.1.1.201 | - | -
OMMBLHX3: 2-Octaprenyl-3-methyl-6-methoxy-1,4-benzoquinol hydroxylase (anaerobic) | 2-Octaprenyl-3-methyl-6-methoxy- 1,4-benzoquinol + 2 ATP + 3 H2O + NAD+ → 2-Octaprenyl-3-methyl-5-hydroxy-6-methoxy-1,4-benzoquinol + 2 ADP + 3 H+ + NADH + 2 phosphate | cytosol | 1.14.13.- | - | -
DMQMT: 3-Dimethylubiquinonol 3-methyltransferase | 2-Octaprenyl-3-methyl-5-hydroxy-6-methoxy-1,4-benzoquinol + S-Adenosyl-L-methionine → S-Adenosyl-L-homocysteine + H+ + Ubiquinol-8 | cytosol | 2.1.1.64 | - | -
AMMQT7rev: S-adenosylmethione:2-demthylmenaquinone methyltransferase (menaquinone 7), reversed | S-Adenosyl-L-homocysteine + H+ + Menaquinone 7 → 2-Demethylmenaquinone 7 + S-Adenosyl-L-methionine | cytosol | 2.1.1.163 | - | -
DHNAOT7: 1,4-dihydroxy-2-naphthoate polyprenyltransferase | 2-Demethylmenaquinone 7 + CO2 + NADH + Diphosphate → 1,4-Dihydroxy-2-naphthoate + all-trans-Heptaprenyl diphosphate + NAD+ | cytosol | 2.5.1.74 | - | -
DHNAOPT: 1,4-dihydroxy-2-naphthoate octaprenyltransferase (EC 2.5.1.74) | 1,4-Dihydroxy-2-naphthoate + Phytyl diphosphate ⇌ CO2 + Demethylphylloquinone + H+ + Diphosphate | cytosol | 2.5.1.74 | QOR44_RS08485 | -
DHNAOT: 1,4-dihydroxy-2-naphthoate octaprenyltransferase | 1,4-Dihydroxy-2-naphthoate + all-trans-Octaprenyl diphosphate → 2-Demethylmenaquinone 8 + CO2 + H+ + Diphosphate | cytosol | - | 1154833.3.835.peg | -
AMMQT8: S-adenosylmethione:2-demthylmenaquinone methyltransferase (menaquinone 8) | 2-Demethylmenaquinone 8 + S-Adenosyl-L-methionine → S-Adenosyl-L-homocysteine + H+ + Menaquinone 8 | cytosol | - | - | -
DHNAOT4: 1,4-dihydroxy-2-naphthoate octaprenyltransferase | 1,4-Dihydroxy-2-naphthoate + H+ + all-trans-Octaprenyl diphosphate → 2-Demethylmenaquinol 8 + CO2 + Diphosphate | cytosol | 2.5.1.74 | QOR44_RS08485 | -
2S6HCC: 2 succinyl 6 hydroxy 2 4 cyclohexadiene 1 carboxylate synthase | 2-Oxoglutarate + H+ + Isochorismate ⇌ 2-Succinyl-6-hydroxy-2,4-cyclohexadiene-1-carboxylate + CO2 + Pyruvate | cytosol | 4.2.99.20, 2.2.1.9 | - | -
SUCBZS: O-succinylbenzoate-CoA synthase | 2-Succinyl-6-hydroxy-2,4-cyclohexadiene-1-carboxylate → H2O + o-Succinylbenzoate | cytosol | 4.2.1.- | - | -
SUCBZL: o-succinylbenzoate-CoA ligase | ATP + CoA + o-Succinylbenzoate → AMP + Diphosphate + O-Succinylbenzoyl-CoA | cytosol | 6.2.1.26 | - | -
NPHS: naphthoate synthase | O-Succinylbenzoyl-CoA → CoA + 1,4-Dihydroxy-2-naphthoate | cytosol | 4.1.3.36 | - | -
ICHORS: isochorismate synthase | chorismate ⇌ Isochorismate | cytosol | 5.4.99.6 | - | -